Cardiolipin Biosynthesis CL(14:0/a-15:0/22:0/25:0) (SMP0662180)

Organism: Rattus norvegicus
Category: Metabolite Pathway / Metabolic
Propagated by homology from SMP0221664

Summary:
Cardiolipin (CL) is an important component of the inner mitochondrial membrane where it constitutes about 20% of the total lipid composition. It is essential for the optimal function of numerous enzymes that are involved in mitochondrial energy metabolism (Wikipedia). Cardiolipin biosynthesis occurs mainly in the mitochondria, but there also exists an alternative synthesis route for CDP-diacylglycerol that takes place in the endoplasmic reticulum. This second route may supplement this pathway. All membrane-localized enzymes are coloured dark green in the image. First, dihydroxyacetone phosphate (or glycerone phosphate) from glycolysis is used by the cytosolic enzyme glycerol-3-phosphate dehydrogenase [NAD(+)] to synthesize sn-glycerol 3-phosphate. Second, the mitochondrial outer membrane enzyme glycerol-3-phosphate acyltransferase esterifies an acyl-group to the sn-1 position of sn-glycerol 3-phosphate to form 1-acyl-sn-glycerol 3-phosphate (lysophosphatidic acid or LPA). Third, the enzyme 1-acyl-sn-glycerol-3-phosphate acyltransferase converts LPA into phosphatidic acid (PA or 1,2-diacyl-sn-glycerol 3-phosphate) by esterifying an acyl-group to the sn-2 position of the glycerol backbone. PA is then transferred to the inner mitochondrial membrane to continue cardiolipin synthesis. Fourth, magnesium-dependent phosphatidate cytidylyltransferase catalyzes the conversion of PA into CDP-diacylglycerol. Fifth, CDP-diacylglycerol--glycerol-3-phosphate 3-phosphatidyltransferase synthesizes phosphatidylglycerophosphate (PGP). Sixth, phosphatidylglycerophosphatase and protein-tyrosine phosphatase dephosphorylates PGP to form phosphatidylglycerol (PG). Last, cardiolipin synthase catalyzes the synthesis of cardiolipin by transferring a phosphatidyl group from a second CDP-diacylglycerol to PG. It requires a divalent metal cation cofactor.

References:
PMID 15057822, PMID 22673903, PMID 15489334, PMID 15632090